A KEGG organism pathway
Organism: Streptomyces violaceusniger (Prokaryotes > Bacteria > Actinomycetota > Streptomyces) (part 4 of 10)
Genes are placed on KEGG's reference pathway by orthology. The organism may not use every step.

## Reaction sequence 46
4. (S)-1-Pyrroline-5-carboxylate <=> L-Proline. Reaction R01251 (Strvi_0689), as in step 3 of reaction sequence 44.

## Reaction sequence 47
1. Propanoyl-CoA <=> (S)-Methylmalonyl-CoA. ATP + Propanoyl-CoA + HCO3- <=> ADP + Orthophosphate + (S)-Methylmalonyl-CoA (R01859, EC 6.4.1.3). Catalysed by acetyl-CoA/propionyl-CoA/long-chain acyl-CoA carboxylase, biotin carboxylase, biotin carboxyl carrier protein: Strvi_8183, Strvi_8532; propionyl-CoA/long-chain acyl-CoA carboxylase carboxyl transferase subunit: Strvi_8527; acyl-CoA carboxylase epsilon subunit: Strvi_8528.
2. (S)-Methylmalonyl-CoA <=> (R)-Methylmalonyl-CoA. (R)-Methylmalonyl-CoA <=> (S)-Methylmalonyl-CoA (R02765, EC 5.1.99.1). Catalysed by methylmalonyl-CoA/ethylmalonyl-CoA epimerase: Strvi_1702.
3. (R)-Methylmalonyl-CoA <=> Succinyl-CoA (R00833, EC 5.4.99.2). Catalysed by methylmalonyl-CoA mutase: Strvi_3770, Strvi_3771; methylmalonyl-CoA mutase, N-terminal domain: Strvi_8608.

## Reaction sequence 48
1. Pyruvate + Thiamin diphosphate => 2-(alpha-Hydroxyethyl)thiamine diphosphate. Pyruvate + Thiamin diphosphate <=> 2-(alpha-Hydroxyethyl)thiamine diphosphate + CO2 (R00014, EC 1.2.4.1, 2.2.1.6). Catalysed by pyruvate dehydrogenase E1 component: Strvi_4019, Strvi_7260, Strvi_7525; acetolactate synthase I/II/III large subunit: Strvi_1864, Strvi_1991, Strvi_2785; acetolactate synthase I/III small subunit: Strvi_1865.
2. 2-(alpha-Hydroxyethyl)thiamine diphosphate + Enzyme N6-(lipoyl)lysine <=> [Dihydrolipoyllysine-residue acetyltransferase] S-acetyldihydrolipoyllysine + Thiamin diphosphate (R03270, EC 1.2.4.1). Catalysed by pyruvate dehydrogenase E1 component: Strvi_4019, Strvi_7260, Strvi_7525.
3. [Dihydrolipoyllysine-residue acetyltransferase] S-acetyldihydrolipoyllysine => Acetyl-CoA + Enzyme N6-(dihydrolipoyl)lysine. Acetyl-CoA + Enzyme N6-(dihydrolipoyl)lysine <=> CoA + [Dihydrolipoyllysine-residue acetyltransferase] S-acetyldihydrolipoyllysine (R02569, EC 2.3.1.12). Catalysed by pyruvate dehydrogenase E2 component (dihydrolipoyllysine-residue acetyltransferase): Strvi_7258.
* Alternative to steps 1-3: Pyruvate <=> Acetyl-CoA. Pyruvate + CoA + NAD+ <=> Acetyl-CoA + CO2 + NADH + H+ (R00209, EC 1.2.1.104). Catalysed by pyruvate dehydrogenase E1 component: Strvi_4019, Strvi_7260, Strvi_7525; dihydrolipoyl dehydrogenase: Strvi_4075, Strvi_7257; pyruvate dehydrogenase E2 component (dihydrolipoyllysine-residue acetyltransferase): Strvi_7258. Alternatively: 2 Reduced ferredoxin + Acetyl-CoA + CO2 + 2 H+ <=> 2 Oxidized ferredoxin + Pyruvate + CoA (R01196, EC 1.2.7.11). Catalysed by 2-oxoglutarate/2-oxoacid ferredoxin oxidoreductase subunit alpha: Strvi_0804; 2-oxoglutarate/2-oxoacid ferredoxin oxidoreductase subunit beta: Strvi_0803.
4. Enzyme N6-(dihydrolipoyl)lysine <=> Enzyme N6-(lipoyl)lysine. Reaction R07618 (Strvi_4075, Strvi_7257), as in step 6 of reaction sequence 3.

## Reaction sequence 49
1. Phosphatidate <=> CDP-diacylglycerol. CTP + Phosphatidate <=> Diphosphate + CDP-diacylglycerol (R01799, EC 2.7.7.41). Catalysed by phosphatidate cytidylyltransferase: Strvi_1968.
2. CDP-diacylglycerol <=> Phosphatidylserine. CDP-diacylglycerol + L-Serine <=> CMP + Phosphatidylserine (R01800, EC 2.7.8.8). Catalysed by CDP-diacylglycerol---serine O-phosphatidyltransferase: Strvi_2495.
3. Phosphatidylserine <=> Phosphatidylethanolamine. Phosphatidylserine <=> Phosphatidylethanolamine + CO2 (R02055, EC 4.1.1.65). Catalysed by phosphatidylserine decarboxylase: Strvi_2496.

## Reaction sequence 50
1. D-Fructose 6-phosphate <=> D-Mannose 6-phosphate. D-Mannose 6-phosphate <=> D-Fructose 6-phosphate (R00772, EC 5.3.1.8). Catalysed by mannose-6-phosphate isomerase: Strvi_8411.
2. D-Mannose 6-phosphate <=> D-Mannose 1-phosphate (R01818, EC 5.4.2.8). Catalysed by phosphomannomutase: Strvi_8414, Strvi_8539; mannose-1-phosphate guanylyltransferase / phosphomannomutase: Strvi_5692.
3. D-Mannose 1-phosphate <=> GDP-mannose. GTP + D-Mannose 1-phosphate <=> Diphosphate + GDP-mannose (R00885, EC 2.7.7.13). Catalysed by mannose-1-phosphate guanylyltransferase: Strvi_8425; mannose-1-phosphate guanylyltransferase / phosphomannomutase: Strvi_5692.

## Reaction sequence 51
1. Acetyl-CoA <=> Acetyl phosphate. Acetyl-CoA + Orthophosphate <=> CoA + Acetyl phosphate (R00230, EC 2.3.1.8). Catalysed by phosphate acetyltransferase: Strvi_1723.
2. Acetyl phosphate <=> Acetate. ATP + Acetate <=> ADP + Acetyl phosphate (R00315, EC 2.7.2.1). Catalysed by acetate kinase: Strvi_1722.

## Reaction sequence 52 (genes listed for only part of it)
1. Acetyl-CoA <=> Pyruvate. Reaction R01196 (Strvi_0804, Strvi_0803), as in the alternative to steps 1-3 of reaction sequence 48.
2. Pyruvate <=> Phosphoenolpyruvate. ATP + Pyruvate + Orthophosphate <=> AMP + Phosphoenolpyruvate + Diphosphate (R00206, EC 2.7.9.1). Catalysed by pyruvate, orthophosphate dikinase: Strvi_7765.
3. Phosphoenolpyruvate <=> Oxaloacetate. Orthophosphate + Oxaloacetate <=> H2O + Phosphoenolpyruvate + CO2 (R00345, EC 4.1.1.31). Catalysed by phosphoenolpyruvate carboxylase: Strvi_1164.
* Alternative to steps 2-3: Pyruvate <=> Oxaloacetate. ATP + Pyruvate + HCO3- <=> ADP + Orthophosphate + Oxaloacetate (R00344, EC 6.4.1.1). Catalysed by pyruvate carboxylase: Strvi_5149.
4. Oxaloacetate <=> (S)-Malate. Reaction R00342 (Strvi_8642), as in step 10 of reaction sequence 3.
5. (S)-Malate <=> Fumarate. Reaction R01082 (Strvi_1359, Strvi_1355, Strvi_5061), as in step 9 of reaction sequence 3.
6. Fumarate <=> Succinate. Reaction R02164 (Strvi_1411, Strvi_5400, Strvi_8617, Strvi_1410, Strvi_5401, Strvi_8618, Strvi_5399, Strvi_8615, Strvi_8616), as in step 8 of reaction sequence 3.
7. Succinate <=> Succinyl-CoA. Reaction R00405 (Strvi_2643, Strvi_8650, Strvi_2642, Strvi_8651), as in step 7 of reaction sequence 3.
8. Succinyl-CoA <=> 2-Oxoglutarate. Reaction R01197 (Strvi_0804, Strvi_0803), as in the alternative to steps 4-5 of reaction sequence 3.
9. 2-Oxoglutarate <=> Isocitrate. Reaction R00267 (Strvi_2940), as in step 3 of reaction sequence 3.
10. Isocitrate <=> cis-Aconitate. Reaction R01900 (Strvi_2272, Strvi_5925), as in step 2 of reaction sequence 3.
11. cis-Aconitate <=> Citrate. Reaction R01325 (Strvi_2272, Strvi_5925), as in step 2 of reaction sequence 3.
12. Citrate <=> (3S)-Citryl-CoA. Reaction R01322. No gene is listed for this step.
13. (3S)-Citryl-CoA <=> Oxaloacetate + Acetyl-CoA. Reaction R00354. No gene is listed for this step.

## Reaction sequence 53 (genes listed for only part of it)
1. Uroporphyrinogen III <=> Precorrin 2. Reaction R03194 (Strvi_2979, Strvi_0706), as in step 6 of reaction sequence 17.
2. Precorrin 2 <=> Sirohydrochlorin. Reaction R03947 (Strvi_2979), as in step 7 of reaction sequence 17.
3. Sirohydrochlorin <=> Cobalt-sirohydrochlorin. Sirohydrochlorin + Cobalt ion <=> Cobalt-sirohydrochlorin + 2 H+ (R05807, EC 4.99.1.3). Catalysed by sirohydrochlorin cobaltochelatase: Strvi_6944.
4. Cobalt-sirohydrochlorin <=> Cobalt-factor III. Cobalt-sirohydrochlorin + S-Adenosyl-L-methionine <=> Cobalt-factor III + S-Adenosyl-L-homocysteine (R05808, EC 2.1.1.151). Catalysed by precorrin-2 C20-methyltransferase / precorrin-3B C17-methyltransferase: Strvi_3780.
5. Cobalt-factor III <=> Cobalt-precorrin 4. Reaction R11580. No gene is listed for this step.
6. Cobalt-precorrin 4 <=> Cobalt-precorrin 5A. Cobalt-precorrin 4 + S-Adenosyl-L-methionine <=> Cobalt-precorrin 5A + S-Adenosyl-L-homocysteine (R05810, EC 2.1.1.271). Catalysed by precorrin-4/cobalt-precorrin-4 C11-methyltransferase: Strvi_3776.
7. Cobalt-precorrin 5A <=> Cobalt-precorrin 5B. Cobalt-precorrin 5A + H2O <=> Cobalt-precorrin 5B + Acetaldehyde (R07772, EC 3.7.1.12). Catalysed by cobalt-precorrin 5A hydrolase: Strvi_6943.
8. Cobalt-precorrin 5B <=> Cobalt-precorrin 6. Cobalt-precorrin 5B + S-Adenosyl-L-methionine <=> Cobalt-precorrin 6 + S-Adenosyl-L-homocysteine (R07773, EC 2.1.1.195). Catalysed by cobalt-precorrin-5B (C1)-methyltransferase: Strvi_3778.
9. Cobalt-precorrin 6 <=> Cobalt-dihydro-precorrin 6. Cobalt-precorrin 6 + NADH + H+ <=> Cobalt-dihydro-precorrin 6 + NAD+ (R05812, EC 1.3.1.106). Catalysed by precorrin-6A/cobalt-precorrin-6A reductase: Strvi_3779.
10. Cobalt-dihydro-precorrin 6 <=> Cobalt-precorrin 7. Cobalt-dihydro-precorrin 6 + S-Adenosyl-L-methionine <=> Cobalt-precorrin 7 + S-Adenosyl-L-homocysteine + CO2 (R07774, EC 2.1.1.196). Catalysed by precorrin-6B C5,15-methyltransferase / cobalt-precorrin-6B C5,C15-methyltransferase: Strvi_2977, Strvi_3775.
11. Cobalt-precorrin 7 <=> Cobalt-precorrin 8. Cobalt-precorrin 7 + S-Adenosyl-L-methionine <=> Cobalt-precorrin 8 + S-Adenosyl-L-homocysteine (R07775, EC 2.1.1.289). Catalysed by precorrin-6B C5,15-methyltransferase / cobalt-precorrin-6B C5,C15-methyltransferase: Strvi_2977, Strvi_3775.
12. Cobalt-precorrin 8 <=> Cobyrinate (R05814, EC 5.4.99.60). Catalysed by precorrin-8X/cobalt-precorrin-8 methylmutase: Strvi_3781.
13. Cobyrinate <=> Cob(II)yrinate a,c diamide. Cobyrinate + 2 L-Glutamine + 2 ATP + 2 H2O <=> Cob(II)yrinate a,c diamide + 2 L-Glutamate + 2 ADP + 2 Orthophosphate (R05815, EC 6.3.5.11). Catalysed by cobyrinic acid a,c-diamide synthase: Strvi_6942.

## Reaction sequence 54 (genes listed for only part of it)
1. GTP <=> Formamidopyrimidine nucleoside triphosphate. GTP + H2O <=> Formamidopyrimidine nucleoside triphosphate (R00428, EC 3.5.4.16). Catalysed by GTP cyclohydrolase IA: Strvi_8901.
2. Formamidopyrimidine nucleoside triphosphate <=> 2,5-Diaminopyrimidine nucleoside triphosphate. Formamidopyrimidine nucleoside triphosphate + H2O <=> 2,5-Diaminopyrimidine nucleoside triphosphate + Formate (R05046, EC 3.5.4.16). Catalysed by GTP cyclohydrolase IA: Strvi_8901.
3. 2,5-Diaminopyrimidine nucleoside triphosphate <=> 2,5-Diamino-6-(5'-triphosphoryl-3',4'-trihydroxy-2'-oxopentyl)-amino-4-oxopyrimidine (R05048, EC 3.5.4.16). Catalysed by GTP cyclohydrolase IA: Strvi_8901.
4. 2,5-Diamino-6-(5'-triphosphoryl-3',4'-trihydroxy-2'-oxopentyl)-amino-4-oxopyrimidine <=> 7,8-Dihydroneopterin 3'-triphosphate. 7,8-Dihydroneopterin 3'-triphosphate + H2O <=> 2,5-Diamino-6-(5'-triphosphoryl-3',4'-trihydroxy-2'-oxopentyl)-amino-4-oxopyrimidine (R04639, EC 3.5.4.16). Catalysed by GTP cyclohydrolase IA: Strvi_8901.
5. 7,8-Dihydroneopterin 3'-triphosphate <=> Dihydroneopterin phosphate. Reaction R04638. No gene is listed for this step.
6. Dihydroneopterin phosphate <=> 7,8-Dihydroneopterin. Reaction R04621. No gene is listed for this step.
* Alternative to steps 5-6: 7,8-Dihydroneopterin 3'-triphosphate <=> 7,8-Dihydroneopterin. 7,8-Dihydroneopterin 3'-triphosphate + 3 H2O <=> 7,8-Dihydroneopterin + 3 Orthophosphate (R04620, EC 3.1.3.1). Catalysed by alkaline phosphatase D: Strvi_3512, Strvi_7150, Strvi_7359.
7. 7,8-Dihydroneopterin <=> 6-(Hydroxymethyl)-7,8-dihydropterin. 7,8-Dihydroneopterin <=> Glycolaldehyde + 6-(Hydroxymethyl)-7,8-dihydropterin (R03504, EC 4.1.2.25). Catalysed by 7,8-dihydroneopterin aldolase/epimerase/oxygenase: Strvi_8898.
8. 6-(Hydroxymethyl)-7,8-dihydropterin <=> 6-Hydroxymethyl-7,8-dihydropterin diphosphate. ATP + 6-(Hydroxymethyl)-7,8-dihydropterin <=> AMP + 6-Hydroxymethyl-7,8-dihydropterin diphosphate (R03503, EC 2.7.6.3). Catalysed by 2-amino-4-hydroxy-6-hydroxymethyldihydropteridine diphosphokinase: Strvi_8899.
9. From the product of step 7: 6-(Hydroxymethyl)-7,8-dihydropterin <=> Dihydropteroate. 6-(Hydroxymethyl)-7,8-dihydropterin + 4-Aminobenzoate <=> Dihydropteroate + H2O (R03066, EC 2.5.1.15). Catalysed by dihydropteroate synthase: Strvi_1459, Strvi_8896.
10. From the product of step 8: 6-Hydroxymethyl-7,8-dihydropterin diphosphate <=> Dihydropteroate. 6-Hydroxymethyl-7,8-dihydropterin diphosphate + 4-Aminobenzoate <=> Diphosphate + Dihydropteroate (R03067, EC 2.5.1.15). Catalysed by dihydropteroate synthase: Strvi_1459, Strvi_8896.
11. Dihydropteroate <=> Dihydrofolate. ATP + Dihydropteroate + L-Glutamate <=> ADP + Orthophosphate + Dihydrofolate (R02237, EC 6.3.2.12, 6.3.2.17). Catalysed by dihydrofolate synthase / folylpolyglutamate synthase: Strvi_7903.
12. Dihydrofolate <=> Tetrahydrofolate. Reaction R00936 or R00939. No gene is listed for this step.

## Reaction sequence 55 (genes listed for only part of it)
1. Uroporphyrinogen III <=> Precorrin 2. Reaction R03194 (Strvi_2979, Strvi_0706), as in step 6 of reaction sequence 17.
2. Precorrin 2 <=> Precorrin 3A. S-Adenosyl-L-methionine + Precorrin 2 <=> S-Adenosyl-L-homocysteine + Precorrin 3A + H+ (R03948, EC 2.1.1.130). Catalysed by precorrin-2 C20-methyltransferase / precorrin-3B C17-methyltransferase: Strvi_3780.
3. Precorrin 3A <=> Precorrin 3B. Precorrin 3A + Oxygen + NADH + H+ <=> Precorrin 3B + NAD+ + H2O (R05217, EC 1.14.13.83). Catalysed by precorrin-3B synthase: Strvi_3782.
4. Precorrin 3B <=> Precorrin 4. S-Adenosyl-L-methionine + Precorrin 3B <=> S-Adenosyl-L-homocysteine + Precorrin 4 (R05180, EC 2.1.1.131). Catalysed by precorrin-2 C20-methyltransferase / precorrin-3B C17-methyltransferase: Strvi_3780.
5. Precorrin 4 <=> Precorrin 5. S-Adenosyl-L-methionine + Precorrin 4 <=> S-Adenosyl-L-homocysteine + Precorrin 5 (R05181, EC 2.1.1.133). Catalysed by precorrin-4/cobalt-precorrin-4 C11-methyltransferase: Strvi_3776.
6. Precorrin 5 <=> Precorrin 6X. Reaction R05219. No gene is listed for this step.
7. Precorrin 6X <=> Precorrin 6Y. Precorrin 6Y + NADP+ <=> Precorrin 6X + NADPH + H+ (R05150, EC 1.3.1.54). Catalysed by precorrin-6A/cobalt-precorrin-6A reductase: Strvi_3779.
8. Precorrin 6Y <=> Precorrin 8X. 2 S-Adenosyl-L-methionine + Precorrin 6Y <=> 2 S-Adenosyl-L-homocysteine + Precorrin 8X + CO2 (R05149, EC 2.1.1.132). Catalysed by precorrin-6B C5,15-methyltransferase / cobalt-precorrin-6B C5,C15-methyltransferase: Strvi_2977, Strvi_3775.
9. Precorrin 8X <=> Hydrogenobyrinate (R05177, EC 5.4.99.61). Catalysed by precorrin-8X/cobalt-precorrin-8 methylmutase: Strvi_3781.
10. Hydrogenobyrinate <=> Hydrogenobyrinate a,c diamide. Hydrogenobyrinate + 2 L-Glutamine + 2 ATP + 2 H2O <=> Hydrogenobyrinate a,c diamide + 2 Orthophosphate + 2 L-Glutamate + 2 ADP (R05224, EC 6.3.5.9). Catalysed by cobyrinic acid a,c-diamide synthase: Strvi_6942.
11. Hydrogenobyrinate a,c diamide <=> Cob(II)yrinate a,c diamide. Hydrogenobyrinate a,c diamide + Cobalt ion + ATP + H2O <=> Cob(II)yrinate a,c diamide + Orthophosphate + ADP + H+ (R05227, EC 6.6.1.2). Catalysed by cobaltochelatase CobN: Strvi_3783.

## Reaction sequence 56 (genes listed for only part of it)
1. L-Lysine <=> 5-Aminopentanamide. L-Lysine + Oxygen <=> 5-Aminopentanamide + CO2 + H2O (R00449, EC 1.13.12.2). Catalysed by lysine 2-monooxygenase: Strvi_3092, Strvi_7983.
2. 5-Aminopentanamide <=> 5-Aminopentanoate. 5-Aminopentanamide + H2O <=> 5-Aminopentanoate + Ammonia (R02273, EC 3.5.1.30). Catalysed by 5-aminopentanamidase: Strvi_3091, Strvi_4178.
3. 5-Aminopentanoate <=> 5-Oxopentanoate. 5-Aminopentanoate + 2-Oxoglutarate <=> 5-Oxopentanoate + L-Glutamate (R02274, EC 2.6.1.48). Catalysed by 4-aminobutyrate aminotransferase / (S)-3-amino-2-methylpropionate transaminase / 5-aminovalerate transaminase: Strvi_2009.
4. 5-Oxopentanoate <=> Glutarate. 5-Oxopentanoate + NAD+ + H2O <=> Glutarate + NADH + H+ (R02401, EC 1.2.1.20). Catalysed by succinate-semialdehyde dehydrogenase / glutarate-semialdehyde dehydrogenase: Strvi_4065, Strvi_4316, Strvi_4576, Strvi_8681.
5. Glutarate + 2-Oxoglutarate <=> (S)-2-Hydroxyglutarate + Succinate. Reaction R12216. No gene is listed for this step.
6. (S)-2-Hydroxyglutarate <=> 2-Oxoglutarate. (S)-2-Hydroxyglutarate + Quinone <=> 2-Oxoglutarate + Hydroquinone (R12217, EC 1.1.5.13). Catalysed by (S)-2-hydroxyglutarate dehydrogenase: Strvi_0578.
7. From the product of step 4: Glutarate <=> Glutaryl-CoA. Reaction R13035. No gene is listed for this step.
8. Glutaryl-CoA <=> Crotonoyl-CoA. Glutaryl-CoA + Electron-transferring flavoprotein <=> Crotonoyl-CoA + Reduced electron-transferring flavoprotein + CO2 (R02488, EC 1.3.8.6). Catalysed by glutaryl-CoA dehydrogenase: Strvi_6827.
9. Crotonoyl-CoA <=> (S)-3-Hydroxybutanoyl-CoA. Reaction R03026 (Strvi_1793, Strvi_2826), as in step 26 of reaction sequence 2.
10. (S)-3-Hydroxybutanoyl-CoA <=> Acetoacetyl-CoA. Reaction R01975 (Strvi_2826), as in step 27 of reaction sequence 2.
11. Acetoacetyl-CoA <=> Acetyl-CoA. Reaction R00238 (Strvi_1703, Strvi_2825, Strvi_3338, Strvi_3832, Strvi_5751, Strvi_7418, Strvi_8489, Strvi_2296), as in step 28 of reaction sequence 2.

## Reaction sequence 57 (genes listed for only part of it)
1. L-Leucine <=> 4-Methyl-2-oxopentanoate. L-Leucine + 2-Oxoglutarate <=> 4-Methyl-2-oxopentanoate + L-Glutamate (R01090, EC 2.6.1.42). Catalysed by branched-chain amino acid aminotransferase: Strvi_1886, Strvi_2999.
2. 4-Methyl-2-oxopentanoate + Enzyme N6-(lipoyl)lysine => [Dihydrolipoyllysine-residue (2-methylpropanoyl)transferase] S-(3-methylbutanoyl)dihydrolipoyllysine. 4-Methyl-2-oxopentanoate + Thiamin diphosphate <=> 3-Methyl-1-hydroxybutyl-ThPP + CO2 (R07601, EC 1.2.4.4). Catalysed by 2-oxoisovalerate dehydrogenase E1 component subunit alpha: Strvi_0298, Strvi_0311; 2-oxoisovalerate dehydrogenase E1 component subunit beta: Strvi_0299, Strvi_0312. Then: 3-Methyl-1-hydroxybutyl-ThPP + Enzyme N6-(lipoyl)lysine <=> [Dihydrolipoyllysine-residue (2-methylpropanoyl)transferase] S-(3-methylbutanoyl)dihydrolipoyllysine + Thiamin diphosphate (R07602, EC 1.2.4.4). Catalysed by 2-oxoisovalerate dehydrogenase E1 component subunit alpha: Strvi_0298, Strvi_0311; 2-oxoisovalerate dehydrogenase E1 component subunit beta: Strvi_0299, Strvi_0312.
3. [Dihydrolipoyllysine-residue (2-methylpropanoyl)transferase] S-(3-methylbutanoyl)dihydrolipoyllysine <=> 3-Methylbutanoyl-CoA + Enzyme N6-(dihydrolipoyl)lysine. 3-Methylbutanoyl-CoA + Enzyme N6-(dihydrolipoyl)lysine <=> CoA + [Dihydrolipoyllysine-residue (2-methylpropanoyl)transferase] S-(3-methylbutanoyl)dihydrolipoyllysine (R04097, EC 2.3.1.168). Catalysed by 2-oxoisovalerate dehydrogenase E2 component (dihydrolipoyl transacylase): Strvi_0300, Strvi_0313.
4. Enzyme N6-(dihydrolipoyl)lysine <=> Enzyme N6-(lipoyl)lysine. Reaction R07618 (Strvi_4075, Strvi_7257), as in step 6 of reaction sequence 3.
5. From the product of step 3: 3-Methylbutanoyl-CoA <=> 3-Methylcrotonyl-CoA. 3-Methylbutanoyl-CoA + FAD <=> 3-Methylcrotonyl-CoA + FADH2 (R04095, EC 1.3.8.7). Catalysed by acyl-CoA dehydrogenase: Strvi_3323, Strvi_3334, Strvi_4899, Strvi_6734.
6. 3-Methylcrotonyl-CoA <=> 3-Methylglutaconyl-CoA. ATP + 3-Methylcrotonyl-CoA + HCO3- <=> ADP + Orthophosphate + 3-Methylglutaconyl-CoA (R04138, EC 6.4.1.4). Catalysed by 3-methylcrotonyl-CoA carboxylase alpha subunit: Strvi_8095; 3-methylcrotonyl-CoA carboxylase beta subunit: Strvi_8094.
7. 3-Methylglutaconyl-CoA <=> (S)-3-Hydroxy-3-methylglutaryl-CoA. Reaction R02085. No gene is listed for this step.
8. (S)-3-Hydroxy-3-methylglutaryl-CoA <=> Acetoacetate. (S)-3-Hydroxy-3-methylglutaryl-CoA <=> Acetyl-CoA + Acetoacetate (R01360, EC 4.1.3.4). Catalysed by hydroxymethylglutaryl-CoA lyase: Strvi_4435, Strvi_8096.

## Reaction sequence 58 (genes listed for only part of it)
1. L-Aspartate <=> 4-Phospho-L-aspartate. Reaction R00480 (Strvi_9040), as in step 1 of reaction sequence 9.
2. 4-Phospho-L-aspartate <=> L-Aspartate 4-semialdehyde. Reaction R02291 (Strvi_7933, Strvi_9039), as in step 2 of reaction sequence 9.
3. L-Aspartate 4-semialdehyde <=> L-Homoserine. Reaction R01773 (Strvi_1661), as in step 3 of reaction sequence 21. Alternatively: Reaction R01775 (Strvi_1661), as in step 3 of reaction sequence 21.
4. L-Homoserine <=> O-Succinyl-L-homoserine. Reaction R01777. No gene is listed for this step.
5. O-Succinyl-L-homoserine <=> L-Cystathionine. O-Succinyl-L-homoserine + L-Cysteine <=> L-Cystathionine + Succinate (R03260, EC 2.5.1.48). Catalysed by cystathionine gamma-synthase: Strvi_1258.
6. From the product of step 3: L-Homoserine <=> O-Phospho-L-homoserine. Reaction R01771 (Strvi_1663), as in step 4 of reaction sequence 21.
7. O-Phospho-L-homoserine <=> L-Cystathionine. Reaction R13363. No gene is listed for this step.
8. L-Cystathionine <=> L-Homocysteine. Reaction R01286. No gene is listed for this step.
9. L-Homocysteine <=> L-Methionine. 5-Methyltetrahydrofolate + L-Homocysteine <=> Tetrahydrofolate + L-Methionine (R00946, EC 2.1.1.13). Catalysed by 5-methyltetrahydrofolate--homocysteine methyltransferase: Strvi_6663. Alternatively: 5-Methyltetrahydropteroyltri-L-glutamate + L-Homocysteine <=> Tetrahydropteroyltri-L-glutamate + L-Methionine (R04405, EC 2.1.1.14). Catalysed by 5-methyltetrahydropteroyltriglutamate--homocysteine methyltransferase: Strvi_6000.

## Reaction sequence 59 (genes listed for only part of it)
1. Phenylacetic acid <=> Phenylacetyl-CoA. ATP + Phenylacetic acid + CoA <=> AMP + Diphosphate + Phenylacetyl-CoA (R02539, EC 6.2.1.30). Catalysed by phenylacetate-CoA ligase: Strvi_3620.
2. Phenylacetyl-CoA <=> 2-(1,2-Epoxy-1,2-dihydrophenyl)acetyl-CoA. Phenylacetyl-CoA + Oxygen + NADPH + H+ <=> 2-(1,2-Epoxy-1,2-dihydrophenyl)acetyl-CoA + H2O + NADP+ (R09838, EC 1.14.13.149). Catalysed by ring-1,2-phenylacetyl-CoA epoxidase subunit PaaA: Strvi_0290; ring-1,2-phenylacetyl-CoA epoxidase subunit PaaB: Strvi_0289; ring-1,2-phenylacetyl-CoA epoxidase subunit PaaC: Strvi_0288; ring-1,2-phenylacetyl-CoA epoxidase subunit PaaD: Strvi_0287; ring-1,2-phenylacetyl-CoA epoxidase subunit PaaE: Strvi_0286.
3. 2-(1,2-Epoxy-1,2-dihydrophenyl)acetyl-CoA <=> 2-Oxepin-2(3H)-ylideneacetyl-CoA (R09837, EC 5.3.3.18). Catalysed by 2-(1,2-epoxy-1,2-dihydrophenyl)acetyl-CoA isomerase: Strvi_0977, Strvi_1462, Strvi_3337.
4. 2-Oxepin-2(3H)-ylideneacetyl-CoA <=> 3-Oxo-5,6-dehydrosuberyl-CoA semialdehyde. Reaction R09836. No gene is listed for this step.
5. 3-Oxo-5,6-dehydrosuberyl-CoA semialdehyde <=> 3-Oxo-5,6-dehydrosuberyl-CoA. Reaction R09820. No gene is listed for this step.
6. 3-Oxo-5,6-dehydrosuberyl-CoA <=> 5-Carboxy-2-pentenoyl-CoA. 3-Oxo-5,6-dehydrosuberyl-CoA + CoA <=> 5-Carboxy-2-pentenoyl-CoA + Acetyl-CoA (R09839, EC 2.3.1.223). Catalysed by 2-(1,2-epoxy-1,2-dihydrophenyl)acetyl-CoA isomerase: Strvi_0977, Strvi_1462, Strvi_3337.
7. 5-Carboxy-2-pentenoyl-CoA <=> (3S)-3-Hydroxyadipyl-CoA. 5-Carboxy-2-pentenoyl-CoA + H2O <=> (3S)-3-Hydroxyadipyl-CoA (R06942, EC 4.2.1.17). Catalysed by enoyl-CoA hydratase: Strvi_1793; 3-hydroxyacyl-CoA dehydrogenase / enoyl-CoA hydratase / 3-hydroxybutyryl-CoA epimerase: Strvi_2826.
8. (3S)-3-Hydroxyadipyl-CoA <=> 3-Oxoadipyl-CoA. (3S)-3-Hydroxyadipyl-CoA + NAD+ <=> 3-Oxoadipyl-CoA + NADH + H+ (R06941, EC 1.1.1.157, 1.1.1.35). Catalysed by 3-hydroxybutyryl-CoA dehydrogenase: Strvi_0295, Strvi_1690, Strvi_2505, Strvi_2932, Strvi_3791, Strvi_4412, Strvi_6280; 3-hydroxyacyl-CoA dehydrogenase / enoyl-CoA hydratase / 3-hydroxybutyryl-CoA epimerase: Strvi_2826.
9. 3-Oxoadipyl-CoA <=> Succinyl-CoA. Succinyl-CoA + Acetyl-CoA <=> CoA + 3-Oxoadipyl-CoA (R00829, EC 2.3.1.16). Catalysed by acetyl-CoA acyltransferase: Strvi_2296.

## Reaction sequence 60 (genes listed for only part of it)
1. Phosphoenolpyruvate + D-Erythrose 4-phosphate <=> 2-Dehydro-3-deoxy-D-arabino-heptonate 7-phosphate. Phosphoenolpyruvate + D-Erythrose 4-phosphate + H2O <=> 2-Dehydro-3-deoxy-D-arabino-heptonate 7-phosphate + Orthophosphate (R01826, EC 2.5.1.54). Catalysed by 3-deoxy-7-phosphoheptulonate synthase: Strvi_7200.
2. 2-Dehydro-3-deoxy-D-arabino-heptonate 7-phosphate <=> 3-Dehydroquinate. 2-Dehydro-3-deoxy-D-arabino-heptonate 7-phosphate <=> 3-Dehydroquinate + Orthophosphate (R03083, EC 4.2.3.4). Catalysed by 3-dehydroquinate synthase: Strvi_3056.
3. 3-Dehydroquinate <=> 3-Dehydroshikimate. 3-Dehydroquinate <=> 3-Dehydroshikimate + H2O (R03084, EC 4.2.1.10). Catalysed by 3-dehydroquinate dehydratase II: Strvi_3859.
4. 3-Dehydroshikimate <=> Shikimate. Reaction R02413. No gene is listed for this step.
5. Shikimate <=> Shikimate 3-phosphate. ATP + Shikimate <=> ADP + Shikimate 3-phosphate (R02412, EC 2.7.1.71). Catalysed by shikimate kinase: Strvi_3055.
6. Shikimate 3-phosphate <=> 5-O-(1-Carboxyvinyl)-3-phosphoshikimate. Phosphoenolpyruvate + Shikimate 3-phosphate <=> Orthophosphate + 5-O-(1-Carboxyvinyl)-3-phosphoshikimate (R03460, EC 2.5.1.19). Catalysed by 3-phosphoshikimate 1-carboxyvinyltransferase: Strvi_1532.
7. 5-O-(1-Carboxyvinyl)-3-phosphoshikimate <=> Chorismate. 5-O-(1-Carboxyvinyl)-3-phosphoshikimate <=> Chorismate + Orthophosphate (R01714, EC 4.2.3.5). Catalysed by chorismate synthase: Strvi_3054.

## Reaction sequence 61
1. Chorismate <=> Anthranilate. Chorismate + Ammonia <=> Anthranilate + Pyruvate + H2O (R00985, EC 4.1.3.27). Catalysed by anthranilate synthase component I: Strvi_7115. Alternatively: Chorismate + L-Glutamine <=> Anthranilate + Pyruvate + L-Glutamate (R00986, EC 4.1.3.27). Catalysed by anthranilate synthase component I: Strvi_7115.
2. Anthranilate <=> N-(5-Phospho-D-ribosyl)anthranilate. N-(5-Phospho-D-ribosyl)anthranilate + Diphosphate <=> Anthranilate + 5-Phospho-alpha-D-ribose 1-diphosphate (R01073, EC 2.4.2.18). Catalysed by anthranilate phosphoribosyltransferase: Strvi_7226.
3. N-(5-Phospho-D-ribosyl)anthranilate <=> 1-(2-Carboxyphenylamino)-1-deoxy-D-ribulose 5-phosphate (R03509, EC 5.3.1.24). Catalysed by phosphoribosyl isomerase A: Strvi_7129.
4. 1-(2-Carboxyphenylamino)-1-deoxy-D-ribulose 5-phosphate <=> Indoleglycerol phosphate. 1-(2-Carboxyphenylamino)-1-deoxy-D-ribulose 5-phosphate <=> Indoleglycerol phosphate + CO2 + H2O (R03508, EC 4.1.1.48). Catalysed by indole-3-glycerol phosphate synthase: Strvi_7111.
5. Indoleglycerol phosphate <=> L-Tryptophan. L-Serine + Indoleglycerol phosphate <=> L-Tryptophan + D-Glyceraldehyde 3-phosphate + H2O (R02722, EC 4.2.1.20). Catalysed by tryptophan synthase alpha chain: Strvi_7108; tryptophan synthase beta chain: Strvi_7109.

## Reaction sequence 62
1. L-Glutamine <=> Carbamoyl phosphate. Reaction R00575 (Strvi_3067, Strvi_3066), as in step 2 of reaction sequence 27.
2. Carbamoyl phosphate <=> N-Carbamoyl-L-aspartate. Carbamoyl phosphate + L-Aspartate <=> Orthophosphate + N-Carbamoyl-L-aspartate (R01397, EC 2.1.3.2). Catalysed by aspartate carbamoyltransferase catalytic subunit: Strvi_3063.
3. N-Carbamoyl-L-aspartate <=> (S)-Dihydroorotate. (S)-Dihydroorotate + H2O <=> N-Carbamoyl-L-aspartate (R01993, EC 3.5.2.3). Catalysed by dihydroorotase: Strvi_3064.
4. (S)-Dihydroorotate <=> Orotate. (S)-Dihydroorotate + Quinone <=> Orotate + Hydroquinone (R01868, EC 1.3.5.2). Catalysed by dihydroorotate dehydrogenase: Strvi_3068.
5. Orotate + 5-Phospho-alpha-D-ribose 1-diphosphate <=> Orotidine 5'-phosphate. Orotidine 5'-phosphate + Diphosphate <=> Orotate + 5-Phospho-alpha-D-ribose 1-diphosphate (R01870, EC 2.4.2.10). Catalysed by orotate phosphoribosyltransferase: Strvi_0497.
6. Orotidine 5'-phosphate <=> UMP. Orotidine 5'-phosphate <=> UMP + CO2 (R00965, EC 4.1.1.23). Catalysed by orotidine-5'-phosphate decarboxylase: Strvi_3069.

## Reaction sequence 63
1. 5-Amino-6-(1-D-ribitylamino)uracil <=> 5-Amino-5-(4-hydroxybenzyl)-6-(D-ribitylimino)-5,6-dihydrouracil. 5-Amino-6-(1-D-ribitylamino)uracil + L-Tyrosine + S-Adenosyl-L-methionine <=> 5-Amino-5-(4-hydroxybenzyl)-6-(D-ribitylimino)-5,6-dihydrouracil + Iminoglycine + L-Methionine + 5'-Deoxyadenosine (R12161, EC 2.5.1.147). Catalysed by FO synthase: Strvi_1011.
2. 5-Amino-5-(4-hydroxybenzyl)-6-(D-ribitylimino)-5,6-dihydrouracil <=> 7,8-Didemethyl-8-hydroxy-5-deazariboflavin. 5-Amino-5-(4-hydroxybenzyl)-6-(D-ribitylimino)-5,6-dihydrouracil + S-Adenosyl-L-methionine <=> 7,8-Didemethyl-8-hydroxy-5-deazariboflavin + Ammonia + L-Methionine + 5'-Deoxyadenosine (R12162, EC 4.3.1.32). Catalysed by FO synthase: Strvi_1011.
3. New starting compound: (2S)-2-Phospholactate <=> (2S)-Lactyl-2-diphospho-5'-guanosine. (2S)-2-Phospholactate + GTP <=> (2S)-Lactyl-2-diphospho-5'-guanosine + Diphosphate (R09397, EC 2.7.7.68). Catalysed by 2-phospho-L-lactate/phosphoenolpyruvate guanylyltransferase: Strvi_1908.
4. (2S)-Lactyl-2-diphospho-5'-guanosine + 7,8-Didemethyl-8-hydroxy-5-deazariboflavin <=> Coenzyme F420-0. 7,8-Didemethyl-8-hydroxy-5-deazariboflavin + (2S)-Lactyl-2-diphospho-5'-guanosine <=> Coenzyme F420-0 + GMP (R09398, EC 2.7.8.28). Catalysed by LPPG:FO 2-phospho-L-lactate transferase: Strvi_8422.
5. Coenzyme F420-0 <=> Coenzyme F420-1. Coenzyme F420-0 + GTP + L-Glutamate <=> Coenzyme F420-1 + GDP + Orthophosphate (R09399, EC 6.3.2.31). Catalysed by dehydro coenzyme F420 reductase / coenzyme F420-0:L-glutamate ligase / coenzyme F420-1:gamma-L-glutamate ligase: Strvi_8423.
6. Coenzyme F420-1 <=> Coenzyme F420. Coenzyme F420-1 + GTP + L-Glutamate <=> Coenzyme F420 + GDP + Orthophosphate (R09400, EC 6.3.2.34). Catalysed by dehydro coenzyme F420 reductase / coenzyme F420-0:L-glutamate ligase / coenzyme F420-1:gamma-L-glutamate ligase: Strvi_8423.

The pathway described above: Metabolic pathways - Streptomyces violaceusniger
KEGG pathway svl01100
